Reactions with no subsystem in Streptococcus agalactiae GB00082
Subsystem of AGORA2 Streptococcus agalactiae GB00082, a genome-scale metabolic model of Streptococcus agalactiae GB00082, version 2.01. It holds 13 reactions and 18 genes.

1. ATP synthase (four protons for one ATP), EC 3.6.3.14
   ADP [cytosol] + 4 H+ [extracellular space] + phosphate [cytosol] => ATP [cytosol] + H2O [cytosol] + 3 H+ [cytosol]
   Genes: SAG0306_RS119360 and SAG0306_RS119365 and unknown gene and (WP_000068054.1 or SAG0306_RS119350) and SAG0306_RS119370 and unknown genes and SAG0306_RS119355 and unknown gene

2. cytochrome oxidase bd (ubiquinol-8: 2 protons), EC 1.10.3.14
   2 H+ [cytosol] + 0.5 O2 [cytosol] + Ubiquinol-8 [cytosol] => H2O [cytosol] + 2 H+ [extracellular space] + Ubiquinone-8 [cytosol]
   Genes: 1154897.3.1223.peg or 1154897.3.1224.peg

3. flavin reductase (NAD), EC 1.5.1.36, 1.5.1.41
   H+ + NADH + Riboflavin => NAD+ + Reduced riboflavin  (cytosol)
   Genes: SAG0306_RS116325

4. ferredoxin oxidoreductase, EC 1.18.1.2
   Reduced ferredoxin + NADP+ <=> Oxidized ferredoxin + H+ + NADPH  (cytosol)
   Genes: WP_001044167.1

5. hydrogenase (ubiquinone-8: 2 protons), EC 1.12.99.6
   Hydrogen [cytosol] + 2 H+ [cytosol] + Ubiquinone-8 [cytosol] => 2 H+ [extracellular space] + Ubiquinol-8 [cytosol]
   Genes: unknown genes and (SAG0306_RS114780 or WP_000151500.1) and unknown genes

6. NADH dehydrogenase (ubiquinone-8 ), EC 1.6.5.3
   H+ + NADH + Ubiquinone-8 => NAD+ + Ubiquinol-8  (cytosol)
   Genes: WP_000659009.1 or SAG0306_RS119880 or SAG0306_RS114775 or QOR44_RS02615 [WP_000367664.1]

7. NADH dehydrogenase (ubiquinone-8 & 3.5 protons), EC 1.6.5.3
   4.5 H+ [cytosol] + NADH [cytosol] + Ubiquinone-8 [cytosol] => 3.5 H+ [extracellular space] + NAD+ [cytosol] + Ubiquinol-8 [cytosol]
   Genes: WP_000137253.1 or nox [WP_000036813.1]

8. NADH dehydrogenase (demethylmenaquinone-8 & 2.8 protons), EC 1.6.5.3
   2-Demethylmenaquinone 8 [cytosol] + 3.8 H+ [cytosol] + NADH [cytosol] => 2-Demethylmenaquinol 8 [cytosol] + 2.8 H+ [extracellular space] + NAD+ [cytosol]
   Genes: nox [WP_000036813.1] or WP_000137253.1

9. NADH dehydrogenase (demethylmenaquinone-8 & 0 protons), EC 1.6.5.3
   2-Demethylmenaquinone 8 + H+ + NADH => 2-Demethylmenaquinol 8 + NAD+  (cytosol)
   Genes: SAG0306_RS114775 or QOR44_RS02615 [WP_000367664.1] or WP_000659009.1 or SAG0306_RS119880

10. cytochrome oxidase bd (menaquinol-8: 2 protons), EC 1.10.3.12
   2 H+ [cytosol] + Menaquinol 8 [cytosol] + 0.5 O2 [cytosol] => H2O [cytosol] + 2 H+ [extracellular space] + Menaquinone 8 [cytosol]
   Genes: 1154897.3.1223.peg or 1154897.3.1224.peg

11. NADH dehydrogenase (menaquinone-8 & 0 protons), EC 1.6.5.3
   H+ + Menaquinone 8 + NADH => Menaquinol 8 + NAD+  (cytosol)
   Genes: SAG0306_RS119880 or WP_000659009.1 or QOR44_RS02615 [WP_000367664.1] or SAG0306_RS114775

12. NADH dehydrogenase (menaquinone-8 & 2 protons), EC 1.6.5.3
   3 H+ [cytosol] + Menaquinone 8 [cytosol] + NADH [cytosol] => 2 H+ [extracellular space] + Menaquinol 8 [cytosol] + NAD+ [cytosol]
   Genes: nox [WP_000036813.1] or WP_000137253.1

13. bio1
   0.0079397 10-Formyltetrahydrofolate + 0.0079397 2-Demethylmenaquinone 8 + 0.0079397 5-Methyltetrahydrofolate + 0.0079397 acyl carrier protein + 0.0018061 Peptidoglycan polymer (n subunits) + 0.0079397 Adenosylcobalamin + 0.0018061 Anteisoheptadecanoyllipoteichoic acid (n=24), linked, unsubstituted + 0.0018061 Anteisoheptadecanoyllipoteichoic acid (n=24), linked, N-acetyl-D-glucosamine + 0.0018061 Anteisoheptadecanoyllipoteichoic acid (n=24), linked, D-alanine substituted + 0.0018061 Anteisoheptadecanoyllipoteichoic acid (n=24), linked, glucose substituted + 0.26756 L-alanine + 0.0079397 S-Adenosyl-L-methionine + 0.1934 L-arginine + 0.14833 L-asparagine + 0.14833 L-aspartate + 41.2914 ATP + 0.0079397 calcium(2+) + 0.0079397 Chloride + 0.0085871 cardiolipin (tetraoctadecanoyl, n-C18:0) + 0.0085871 cardiolipin (14-methyl-hexadecanoyl, anteiso-C17) + 0.0085871 cardiolipin (15-methyl-hexadecanoyl, iso-C17) + 0.0079397 CoA + 0.0079397 Co2+ + 0.026124 CTP + 0.0079397 Cu2+ + 0.056954 L-cysteine + 0.017444 dATP + 0.009434 dCTP + 0.009434 dGTP + DNA replication + 0.017444 dTTP + 0.0079397 FAD + 0.0079397 Fe2+ + 0.0079397 Fe3+ + 0.261 L-glutamine + 0.261 L-glutamate + 0.40933 Glycine + 0.0018061 glycerol teichoic acid (n=45), linked, unsubstituted + 0.0018061 glycerol teichoic acid (n=45), linked, D-ala substituted + 0.0018061 glycerol teichoic acid (n=45), linked, glucose substituted + 0.0079397 Reduced glutathione + 0.042403 GTP + 41.257 H+ + 0.081948 L-histidine + 0.0018061 Isoheptadecanoyllipoteichoic acid (n=24), linked, unsubstituted + 0.0018061 Isoheptadecanoyllipoteichoic acid (n=24), linked, N-acetyl-D-glucosamine + 0.0018061 Isoheptadecanoyllipoteichoic acid (n=24), linked, D-alanine substituted + 0.0018061 Isoheptadecanoyllipoteichoic acid (n=24), linked, glucose substituted + 0.27043 L-isoleucine + 0.0079397 potassium + 0.34746 L-leucine + 0.3237 L-lysine + 0.1135 L-methionine + 0.0079397 magnesium + 0.0079397 Mn2+ + 0.0079397 Menaquinone 8 + 0.0079397 NAD+ + 0.0079397 NADP+ + 0.0085871 phosphatidylethanolamine (dioctadecanoyl, n-C18:0) + 0.0085871 Phosphatidylethanolamine (14-methyl-hexadecanoyl, anteiso-C17) + 0.0085871 Phosphatidylethanolamine (15-methyl-hexadecanoyl, iso-C17) + 0.0085871 Phosphatidylglycerol (dioctadecanoyl, n-C18:0) + 0.0085871 Phosphatidylglycerol (14-methyl-hexadecanoyl, anteiso-C17) + 0.0085871 Phosphatidylglycerol (15-methyl-hexadecanoyl, iso-C17) + 0.17619 L-phenylalanine + 0.0079397 Protoheme + 0.16103 L-proline + Protein biosynthesis + 0.0079397 Putrescine + 0.0079397 Pyridoxal 5-phosphate + 0.0079397 Ubiquinone-8 + 0.0079397 Riboflavin + RNA transcription + 0.21675 L-serine + 0.0079397 Siroheme + 0.0079397 sulfate + 0.0079397 Spermidine + 0.0018061 Stearoyllipoteichoic acid (n=24), linked, unsubstituted + 0.0018061 Stearoyllipoteichoic acid (n=24), linked, N-acetyl-D-glucosamine + 0.0018061 Stearoyllipoteichoic acid (n=24), linked, D-alanine substituted + 0.0018061 Stearoyllipoteichoic acid (n=24), linked, glucose substituted + 0.0018061 minor teichoic acid (acetylgalactosamine glucose phosphate, n=30) + 0.0079397 5,6,7,8-Tetrahydrofolate + 0.0079397 Thiamine diphosphate + 0.18684 L-threonine + 0.054496 L-tryptophan + 0.11104 L-tyrosine + 0.0018061 Undecaprenyl diphosphate + 0.028225 UTP + 0.30772 L-valine + 0.0079397 Zinc => 0.0072242 Peptidoglycan polymer (n-1 subunits) + 41.257 ADP + 0.0079397 apoprotein + Produced biomass + 0.0079397 Cobinamide + 0.0079397 5,6-Dimethylbenzimidazole + 45.354 H2O + 41.2491 phosphate + 0.1849 Diphosphate  (cytosol)

Genes: SAG0306_RS119360, SAG0306_RS119365, WP_000068054.1, SAG0306_RS119350, SAG0306_RS119370, SAG0306_RS119355, 1154897.3.1223.peg, 1154897.3.1224.peg, SAG0306_RS116325, WP_001044167.1, SAG0306_RS114780, WP_000151500.1, SAG0306_RS119880, WP_000659009.1, QOR44_RS02615, SAG0306_RS114775, WP_000137253.1, nox